Cofactor and Prosthetic Group Metabolism in an organism or community that the file does not name
Subsystem of ML_bin_16_pep (JianfengLiu1/Biohydrogen_GEMs_iMeta), a genome-scale metabolic model of an organism or community that the file does not name. It holds 12 reactions and 8 genes.
The model file names no subsystems; reactions are grouped by the subsystem or pathway that their identifiers have in BiGG, VMH, KEGG or MetaCyc, so a group may be only a fragment of its pathway.

reaction | equation | compartment | EC | gene rule | PMID
CDPMEK_1: 4-(cytidine 5'-diphospho)-2-C-methyl-D-erythritol kinase | 4-(cytidine 5'-diphospho)-2-C-methyl-D-erythritol + ATP => 2-phospho-4-(cytidine 5'-diphospho)-2-C-methyl-D-erythritol + ADP + H+ | cytosol | - | - | -
GTPDPK_1: ATP:GTP 3'-diphosphotransferase | ATP + GTP => AMP + Guanosine 3'-diphosphate 5'-triphosphate + H+ | cytosol | 2.7.6.5 | ML_bin_16_GM001077 | -
MEVK1_1: Mevalonate kinase (atp) | ATP + R Mevalonate => R 5 Phosphomevalonate + ADP + H+ | cytosol | - | ML_bin_16_GM000776 | -
NMNHYD_1: Nicotinamide ribonucleotide phosphohydrolase | H2O + NMN => Phosphate + N Ribosylnicotinamide | cytosol | - | ML_bin_16_GM000114 | -
PNP_1: Purine-nucleoside phosphorylase | Phosphate + N Ribosylnicotinamide <=> Nicotinamide + Alpha-D-Ribose 1-phosphate + H+ | cytosol | - | - | -
NP1_1: Nucleotide phosphatase | Nicotinate D-ribonucleoside + Phosphate <=> Nicotinate + Alpha-D-Ribose 1-phosphate + H+ | cytosol | - | - | -
RBFK_1: Riboflavin kinase | ATP + Riboflavin C17H20N4O6 => ADP + FMN C17H19N4O9P + H+ | cytosol | - | - | -
FMNAT_1: FMN adenylyltransferase | ATP + FMN C17H19N4O9P + H+ => Flavin adenine dinucleotide oxidized + Diphosphate | cytosol | - | - | -
THIORDXi: Hydrogen peroxide reductase (thioredoxin) | Hydrogen peroxide + Reduced thioredoxin => 2 H2O + Oxidized thioredoxin | cytosol | 1.11.1.15, 1.11.1.16 | ML_bin_16_GM000923 or ML_bin_16_GM001811 or ML_bin_16_GM001872 or (ML_bin_16_GM001811 and ML_bin_16_GM001872) | -
GCCa_1: Glycine-cleavage complex | GcvH N6-(lipoyl)lysine + Glycine + H+ => CO2 + S-Aminomethyldihydrolipoylprotein (gcvH) | cytosol | - | ML_bin_16_GM002447 and ML_bin_16_GM002448 | -
GCCb_1: Glycine cleavage complex | S-Aminomethyldihydrolipoylprotein (gcvH) + 5,6,7,8-Tetrahydrofolate => Dihydrolipolprotein (gcvH) + 5,10-Methylenetetrahydrofolate + Ammonium | cytosol | - | ML_bin_16_GM002447 | -
GCCc_1: Glycine-cleavage complex | Dihydrolipolprotein (gcvH) + Nicotinamide adenine dinucleotide <=> GcvH N6-(lipoyl)lysine + H+ + Nicotinamide adenine dinucleotide - reduced | cytosol | - | ML_bin_16_GM002447 | -